One subsystem of azospira_genomic (mishakula-group/community_sampling), a genome-scale metabolic model of an organism or community that the file does not name: 14 reactions and 3 genes.
The model file names no subsystems; reactions are grouped by the subsystem or pathway that their identifiers have in BiGG, VMH, KEGG or MetaCyc, so a group may be only a fragment of its pathway.

- L-ribulose-5-phosphate0 [oryzae_c] + 0.01 oryzae_rxn33862_oryzae_c0_oryzae_c upper bound [fraction_reaction] <=> L-Xylulose 5-phosphate0 [oryzae_c] + 0.01 oryzae_rxn33862_oryzae_c0_oryzae_c lower bound [fraction_reaction]. Ribulose Phosphate 3 Epimerase (EC 5.1.3.1), encoded by oryzae_NC_016616_1_220543_219851.
- ribose-5-phosphate0 [oryzae_c] + 0.01 oryzae_rxn00777_oryzae_c0_oryzae_c upper bound [fraction_reaction] <=> D-Ribulose5-phosphate0 [oryzae_c] + 0.01 oryzae_rxn00777_oryzae_c0_oryzae_c lower bound [fraction_reaction]. D-ribose-5-phosphate aldose-ketose-isomerase (EC 5.3.1.6), encoded by oryzae_NC_016616_1_1646902_1646237.
- D-Ribulose5-phosphate0 [oryzae_c] + 0.01 oryzae_RPE_oryzae_c upper bound [fraction_reaction] <=> D-Xylulose5-phosphate0 [oryzae_c] + 0.01 oryzae_RPE_oryzae_c lower bound [fraction_reaction]. D-Ribulose-5-phosphate 3-epimerase (EC 5.1.3.1), encoded by oryzae_NC_016616_1_220543_219851.
- D-fructose-6-phosphate0 [oryzae_c] + Glyceraldehyde3-phosphate0 [oryzae_c] + 0.01 oryzae_rxn00785_oryzae_c0_oryzae_c upper bound [fraction_reaction] <=> D-Xylulose5-phosphate0 [oryzae_c] + D-Erythrose4-phosphate0 [oryzae_c] + 0.01 oryzae_rxn00785_oryzae_c0_oryzae_c lower bound [fraction_reaction]. D-Fructose 6-phosphate:D-glyceraldehyde-3-phosphate glycolaldehyde transferase (EC 2.2.1.1), encoded by oryzae_NC_016616_1_1630498_1628540.
- Glyceraldehyde3-phosphate0 [oryzae_c] + Sedoheptulose7-phosphate0 [oryzae_c] + 0.01 oryzae_rxn01333_oryzae_c0_oryzae_c upper bound [fraction_reaction] <=> D-fructose-6-phosphate0 [oryzae_c] + D-Erythrose4-phosphate0 [oryzae_c] + 0.01 oryzae_rxn01333_oryzae_c0_oryzae_c lower bound [fraction_reaction]. sedoheptulose-7-phosphate:D-glyceraldehyde-3-phosphate glyceronetransferase (EC 2.2.1.2), no gene assigned.
- Glyceraldehyde3-phosphate0 [oryzae_c] + beta-D-Fructose 6-phosphate0 [oryzae_c] + 0.01 oryzae_rxn15271_oryzae_c0_oryzae_c upper bound [fraction_reaction] <=> D-Xylulose5-phosphate0 [oryzae_c] + D-Erythrose4-phosphate0 [oryzae_c] + 0.01 oryzae_rxn15271_oryzae_c0_oryzae_c lower bound [fraction_reaction]. beta-D-Fructose 6-phosphate:D-glyceraldehyde-3-phosphate glycolaldehyde transferase (EC 2.2.1.1), encoded by oryzae_NC_016616_1_1630498_1628540.
- Glyceraldehyde3-phosphate0 [oryzae_c] + Sedoheptulose7-phosphate0 [oryzae_c] + 0.01 oryzae_rxn01200_oryzae_c0_oryzae_c upper bound [fraction_reaction] <=> ribose-5-phosphate0 [oryzae_c] + D-Xylulose5-phosphate0 [oryzae_c] + 0.01 oryzae_rxn01200_oryzae_c0_oryzae_c lower bound [fraction_reaction]. Sedoheptulose-7-phosphate:D-glyceraldehyde-3-phosphate glycolaldehyde transferase (EC 2.2.1.1), encoded by oryzae_NC_016616_1_1630498_1628540.
- ribose-5-phosphate0 [oryzae_c] + Aminofructose 6-phosphate0 [oryzae_c] + 0.01 oryzae_rxn04443_oryzae_c0_oryzae_c upper bound [fraction_reaction] <=> Sedoheptulose7-phosphate0 [oryzae_c] + Iminoerythrose 4-phosphate0 [oryzae_c] + 0.01 oryzae_rxn04443_oryzae_c0_oryzae_c lower bound [fraction_reaction]. sedoheptulose-7-phosphate:D-glyceraldehyde-3-phosphate glycolaldehydetransferase (EC 2.2.1.1), encoded by oryzae_NC_016616_1_1630498_1628540.
- Aminofructose 6-phosphate0 [oryzae_c] + alpha-D-Ribose 5-phosphate0 [oryzae_c] + 0.01 oryzae_rxn15630_oryzae_c0_oryzae_c upper bound [fraction_reaction] <=> Sedoheptulose7-phosphate0 [oryzae_c] + Iminoerythrose 4-phosphate0 [oryzae_c] + 0.01 oryzae_rxn15630_oryzae_c0_oryzae_c lower bound [fraction_reaction]. sedoheptulose-7-phosphate:D-glyceraldehyde-3-phosphate glycolaldehydetransferase (EC 2.2.1.1), encoded by oryzae_NC_016616_1_1630498_1628540.
- TPP0 [oryzae_c] + Sedoheptulose7-phosphate0 [oryzae_c] + 0.01 oryzae_rxn04678_oryzae_c0_oryzae_c upper bound [fraction_reaction] <=> ribose-5-phosphate0 [oryzae_c] + 2-(1,2-Dihydroxyethyl)-TPP0 [oryzae_c] + 0.01 oryzae_rxn04678_oryzae_c0_oryzae_c lower bound [fraction_reaction]. D-Sedoheptulose-7-phosphate:thiamin diphosphate glycolaldehydetransferase (EC 2.2.1.1), encoded by oryzae_NC_016616_1_1630498_1628540.
- TPP0 [oryzae_c] + D-Xylulose5-phosphate0 [oryzae_c] + 0.01 oryzae_rxn04676_oryzae_c0_oryzae_c upper bound [fraction_reaction] <=> Glyceraldehyde3-phosphate0 [oryzae_c] + 2-(1,2-Dihydroxyethyl)-TPP0 [oryzae_c] + 0.01 oryzae_rxn04676_oryzae_c0_oryzae_c lower bound [fraction_reaction]. D-xylulose-5-phosphate:thiamin diphosphate glycolaldehydetransferase (EC 2.2.1.1), encoded by oryzae_NC_016616_1_1630498_1628540.
- TPP0 [oryzae_c] + Sedoheptulose7-phosphate0 [oryzae_c] + 0.01 oryzae_rxn15640_oryzae_c0_oryzae_c upper bound [fraction_reaction] <=> 2-(1,2-Dihydroxyethyl)-TPP0 [oryzae_c] + alpha-D-Ribose 5-phosphate0 [oryzae_c] + 0.01 oryzae_rxn15640_oryzae_c0_oryzae_c lower bound [fraction_reaction]. D-Sedoheptulose-7-phosphate:thiamin diphosphate glycolaldehydetransferase (EC 2.2.1.1), encoded by oryzae_NC_016616_1_1630498_1628540.
- alpha-D-Ribose 5-phosphate0 [oryzae_c] + 0.01 oryzae_rxn15114_oryzae_c0_oryzae_c upper bound [fraction_reaction] <=> D-Ribulose5-phosphate0 [oryzae_c] + 0.01 oryzae_rxn15114_oryzae_c0_oryzae_c lower bound [fraction_reaction]. D-ribose-5-phosphate aldose-ketose-isomerase (EC 5.3.1.6), encoded by oryzae_NC_016616_1_1646902_1646237.
- Glyceraldehyde3-phosphate0 [oryzae_c] + Sedoheptulose7-phosphate0 [oryzae_c] + 0.01 oryzae_rxn15228_oryzae_c0_oryzae_c upper bound [fraction_reaction] <=> D-Xylulose5-phosphate0 [oryzae_c] + alpha-D-Ribose 5-phosphate0 [oryzae_c] + 0.01 oryzae_rxn15228_oryzae_c0_oryzae_c lower bound [fraction_reaction]. Sedoheptulose-7-phosphate:D-glyceraldehyde-3-phosphate glycolaldehyde transferase (EC 2.2.1.1), encoded by oryzae_NC_016616_1_1630498_1628540.

Subsystem: pentose phosphate pathway (non-oxidative branch)